Biosynthesis of secondary metabolites - Candidatus Liberibacter asiaticus Ishi-1
KEGG pathway lat01110
Organism: Candidatus Liberibacter asiaticus Ishi-1 (Prokaryotes > Bacteria > Alphaproteobacteria > Liberibacter)
The steps and any description are KEGG's general ones. This genome's genes are matched to them by orthology.
Only part of this genome's gene assignments is listed here.
Class: Pathway map

Threonine biosynthesis, aspartate => homoserine => threonine (module M00018, complete in this genome)
1. L-Aspartate <=> 4-Phospho-L-aspartate. ATP + L-Aspartate <=> ADP + 4-Phospho-L-aspartate (R00480, EC 2.7.2.4). Catalysed by aspartate kinase: CGUJ_03850.
2. 4-Phospho-L-aspartate <=> L-Aspartate 4-semialdehyde. L-Aspartate 4-semialdehyde + Orthophosphate + NADP+ <=> 4-Phospho-L-aspartate + NADPH + H+ (R02291, EC 1.2.1.11). Catalysed by aspartate-semialdehyde dehydrogenase: CGUJ_00960.
3. L-Aspartate 4-semialdehyde <=> L-Homoserine. L-Homoserine + NAD+ <=> L-Aspartate 4-semialdehyde + NADH + H+ (R01773, EC 1.1.1.3). Catalysed by homoserine dehydrogenase: thrA (CGUJ_03995). Alternatively: L-Homoserine + NADP+ <=> L-Aspartate 4-semialdehyde + NADPH + H+ (R01775, EC 1.1.1.3). Catalysed by homoserine dehydrogenase: thrA.
4. L-Homoserine <=> O-Phospho-L-homoserine. ATP + L-Homoserine <=> ADP + O-Phospho-L-homoserine (R01771, EC 2.7.1.39). Catalysed by homoserine kinase type II: CGUJ_03430.
5. O-Phospho-L-homoserine <=> L-Threonine. O-Phospho-L-homoserine + H2O <=> L-Threonine + Orthophosphate (R01466, EC 4.2.3.1). Catalysed by threonine synthase: thrC (CGUJ_01750).

dTDP-L-Rha biosynthesis, Glc-1P => dTDP-L-Rha (module M00793, complete in this genome)
1. D-Glucose 1-phosphate <=> dTDP-glucose. dTTP + D-Glucose 1-phosphate <=> Diphosphate + dTDP-glucose (R02328, EC 2.7.7.24). Catalysed by glucose-1-phosphate thymidylyltransferase: rfbA (CGUJ_04105).
2. dTDP-glucose <=> dTDP-4-oxo-6-deoxy-D-glucose. dTDP-glucose <=> dTDP-4-oxo-6-deoxy-D-glucose + H2O (R06513, EC 4.2.1.46). Catalysed by dTDP-glucose 4,6-dehydratase: rfbB (CGUJ_04095).
3. dTDP-4-oxo-6-deoxy-D-glucose <=> dTDP-4-dehydro-beta-L-rhamnose (R06514, EC 5.1.3.13). Catalysed by dTDP-4-dehydrorhamnose 3,5-epimerase: rfbC (CGUJ_04090).
4. dTDP-4-dehydro-beta-L-rhamnose <=> dTDP-L-rhamnose. dTDP-L-rhamnose + NADP+ <=> dTDP-4-dehydro-beta-L-rhamnose + NADPH + H+ (R02777, EC 1.1.1.133). Catalysed by dTDP-4-dehydrorhamnose reductase: rfbD (CGUJ_04100).

C10-C20 isoprenoid biosynthesis, bacteria (module M00364, complete in this genome)
1. Dimethylallyl diphosphate + Isopentenyl diphosphate <=> Geranyl diphosphate. Dimethylallyl diphosphate + Isopentenyl diphosphate <=> Diphosphate + Geranyl diphosphate (R01658, EC 2.5.1.1). Catalysed by farnesyl diphosphate synthase: CGUJ_05065.
2. Geranyl diphosphate + Isopentenyl diphosphate <=> trans,trans-Farnesyl diphosphate. Geranyl diphosphate + Isopentenyl diphosphate <=> Diphosphate + trans,trans-Farnesyl diphosphate (R02003, EC 2.5.1.10). Catalysed by farnesyl diphosphate synthase: CGUJ_05065.
3. trans,trans-Farnesyl diphosphate + Isopentenyl diphosphate <=> Geranylgeranyl diphosphate. Reaction R02061.

Lysine biosynthesis, DAP aminotransferase pathway, aspartate => lysine (module M00527, partly present)
1. L-Aspartate <=> 4-Phospho-L-aspartate. Reaction R00480 (CGUJ_03850), as in step 1 of module M00018.
2. 4-Phospho-L-aspartate <=> L-Aspartate 4-semialdehyde. Reaction R02291 (CGUJ_00960), as in step 2 of module M00018.
3. L-Aspartate 4-semialdehyde <=> (2S,4S)-4-Hydroxy-2,3,4,5-tetrahydrodipicolinate. L-Aspartate 4-semialdehyde + Pyruvate <=> (2S,4S)-4-Hydroxy-2,3,4,5-tetrahydrodipicolinate + H2O (R10147, EC 4.3.3.7). Catalysed by 4-hydroxy-tetrahydrodipicolinate synthase: CGUJ_00805.
4. (2S,4S)-4-Hydroxy-2,3,4,5-tetrahydrodipicolinate <=> 2,3,4,5-Tetrahydrodipicolinate. 2,3,4,5-Tetrahydrodipicolinate + NAD+ + H2O <=> (2S,4S)-4-Hydroxy-2,3,4,5-tetrahydrodipicolinate + NADH + H+ (R04198, EC 1.17.1.8). Catalysed by 4-hydroxy-tetrahydrodipicolinate reductase: CGUJ_00820. Alternatively: 2,3,4,5-Tetrahydrodipicolinate + NADP+ + H2O <=> (2S,4S)-4-Hydroxy-2,3,4,5-tetrahydrodipicolinate + NADPH + H+ (R04199, EC 1.17.1.8). Catalysed by 4-hydroxy-tetrahydrodipicolinate reductase: CGUJ_00820.
5. 2,3,4,5-Tetrahydrodipicolinate <=> LL-2,6-Diaminoheptanedioate. Reaction R07613.
6. LL-2,6-Diaminoheptanedioate <=> meso-2,6-Diaminoheptanedioate (R02735, EC 5.1.1.7). Catalysed by diaminopimelate epimerase: dapF (CGUJ_02985).
7. meso-2,6-Diaminoheptanedioate <=> L-Lysine. meso-2,6-Diaminoheptanedioate <=> L-Lysine + CO2 (R00451, EC 4.1.1.20). Catalysed by diaminopimelate decarboxylase: lysA (CGUJ_01280).

Heme biosynthesis, plants and bacteria, glutamate => heme (module M00121, partly present)
1. L-Glutamate <=> L-Glutamyl-tRNA(Glu). tRNA(Glu) + L-Glutamate + ATP <=> L-Glutamyl-tRNA(Glu) + Diphosphate + AMP (R05578, EC 6.1.1.17). Catalysed by glutamyl-tRNA synthetase: gltX (CGUJ_05095).
2. L-Glutamyl-tRNA(Glu) <=> (S)-4-Amino-5-oxopentanoate. Reaction R04109.
3. (S)-4-Amino-5-oxopentanoate <=> 5-Aminolevulinate. Reaction R02272.
4. 5-Aminolevulinate <=> Porphobilinogen. 2 5-Aminolevulinate <=> Porphobilinogen + 2 H2O (R00036, EC 4.2.1.24). Catalysed by porphobilinogen synthase: CGUJ_01185.
5. Porphobilinogen <=> Hydroxymethylbilane. 4 Porphobilinogen + H2O <=> Hydroxymethylbilane + 4 Ammonia (R00084, EC 2.5.1.61). Catalysed by hydroxymethylbilane synthase: hemC (CGUJ_04695).
6. Hydroxymethylbilane <=> Uroporphyrinogen III. Hydroxymethylbilane <=> Uroporphyrinogen III + H2O (R03165, EC 4.2.1.75). Catalysed by uroporphyrinogen-III synthase: hemD (CGUJ_04685).
7. Uroporphyrinogen III <=> Coproporphyrinogen III. Uroporphyrinogen III <=> Coproporphyrinogen III + 4 CO2 (R03197, EC 4.1.1.37). Catalysed by uroporphyrinogen decarboxylase: hemE (CGUJ_03515).
8. Coproporphyrinogen III <=> Protoporphyrinogen IX. Coproporphyrinogen III + Oxygen <=> Protoporphyrinogen IX + 2 CO2 + 2 H2O (R03220, EC 1.3.3.3). Catalysed by coproporphyrinogen III oxidase: CGUJ_04875.
9. Protoporphyrinogen IX => Protoporphyrin. Reaction R03222 or R09489 or R12605.
10. Protoporphyrin <=> Heme. Protoporphyrin + Fe2+ <=> Heme + 2 H+ (R00310, EC 4.98.1.1). Catalysed by protoporphyrin/coproporphyrin ferrochelatase: hemH (CGUJ_00425).

C5 isoprenoid biosynthesis, mevalonate pathway (module M00095, partly present)
1. Acetyl-CoA <=> Acetoacetyl-CoA. Reaction R00238.
2. Acetoacetyl-CoA + Acetyl-CoA <=> (S)-3-Hydroxy-3-methylglutaryl-CoA. (S)-3-Hydroxy-3-methylglutaryl-CoA + CoA <=> Acetyl-CoA + H2O + Acetoacetyl-CoA (R01978, EC 2.3.3.10). Catalysed by hydroxymethylglutaryl-CoA synthase: CGUJ_04605.
3. (S)-3-Hydroxy-3-methylglutaryl-CoA <=> (R)-Mevalonate. (R)-Mevalonate + CoA + 2 NADP+ <=> (S)-3-Hydroxy-3-methylglutaryl-CoA + 2 NADPH + 2 H+ (R02082, EC 1.1.1.34). Catalysed by hydroxymethylglutaryl-CoA reductase (NADPH): CGUJ_04615.
4. (R)-Mevalonate <=> (R)-5-Phosphomevalonate. ATP + (R)-Mevalonate <=> ADP + (R)-5-Phosphomevalonate (R02245, EC 2.7.1.36). Catalysed by mevalonate kinase: CGUJ_04595, CGUJ_04600.
5. (R)-5-Phosphomevalonate <=> (R)-5-Diphosphomevalonate. Reaction R03245.
6. (R)-5-Diphosphomevalonate <=> Isopentenyl diphosphate. ATP + (R)-5-Diphosphomevalonate <=> ADP + Orthophosphate + Isopentenyl diphosphate + CO2 (R01121, EC 4.1.1.33). Catalysed by diphosphomevalonate decarboxylase: mvaD (CGUJ_04590).
7. Isopentenyl diphosphate <=> Dimethylallyl diphosphate (R01123, EC 5.3.3.2). Catalysed by isopentenyl-diphosphate Delta-isomerase: CGUJ_04610.

Ornithine-ammonia cycle (module M00978, partly present)
1. Ammonia <=> L-Glutamine. ATP + L-Glutamate + Ammonia <=> ADP + Orthophosphate + L-Glutamine (R00253, EC 6.3.1.2). Catalysed by glutamine synthetase: glnA (CGUJ_00340), glnA (CGUJ_01950).
2. L-Glutamine <=> Carbamoyl phosphate. 2 ATP + L-Glutamine + HCO3- + H2O <=> 2 ADP + Orthophosphate + L-Glutamate + Carbamoyl phosphate (R00575, EC 6.3.5.5). Catalysed by carbamoyl-phosphate synthase large subunit: carB (CGUJ_01620); carbamoyl-phosphate synthase small subunit: carA (CGUJ_01525).
3. Carbamoyl phosphate <=> L-Citrulline. Carbamoyl phosphate + L-Ornithine <=> Orthophosphate + L-Citrulline (R01398, EC 2.1.3.3). Catalysed by ornithine carbamoyltransferase: argF (CGUJ_01590).
4. L-Citrulline <=> N-(L-Arginino)succinate. ATP + L-Citrulline + L-Aspartate <=> AMP + Diphosphate + N-(L-Arginino)succinate (R01954, EC 6.3.4.5). Catalysed by argininosuccinate synthase: argG (CGUJ_00595).
5. N-(L-Arginino)succinate <=> L-Arginine. N-(L-Arginino)succinate <=> Fumarate + L-Arginine (R01086, EC 4.3.2.1). Catalysed by argininosuccinate lyase: argH (CGUJ_01275).
6. L-Arginine <=> CO2 + Ammonia. Reaction R13308.

Glyoxylate cycle (module M00012, partly present)
1. Acetyl-CoA + Oxaloacetate <=> Citrate. Citrate + CoA <=> Acetyl-CoA + H2O + Oxaloacetate (R00351, EC 2.3.3.1). Catalysed by citrate synthase: gltA (CGUJ_01200).
2. Citrate <=> cis-Aconitate. Citrate <=> cis-Aconitate + H2O (R01325, EC 4.2.1.3). Catalysed by aconitate hydratase: acnA (CGUJ_01680).
3. cis-Aconitate <=> Isocitrate. Isocitrate <=> cis-Aconitate + H2O (R01900, EC 4.2.1.3). Catalysed by aconitate hydratase: acnA.
4. Isocitrate <=> Glyoxylate. Reaction R00479.
5. Acetyl-CoA + Glyoxylate => (S)-Malate. Reaction R00472 or R00473 then R10612.
6. (S)-Malate <=> Oxaloacetate. (S)-Malate + NAD+ <=> Oxaloacetate + NADH + H+ (R00342, EC 1.1.1.37). Catalysed by malate dehydrogenase: mdh (CGUJ_04750).

Further reactions
Geranylgeranyl diphosphate <=> Prephytoene diphosphate. 2 Geranylgeranyl diphosphate <=> Diphosphate + Prephytoene diphosphate (R02065, EC 2.5.1.32). Catalysed by 15-cis-phytoene synthase: CGUJ_00220.
Prephytoene diphosphate <=> 15-cis-Phytoene. Prephytoene diphosphate <=> Diphosphate + 15-cis-Phytoene (R04218, EC 2.5.1.32). Catalysed by 15-cis-phytoene synthase: CGUJ_00220.
Glycine <=> L-Serine. 5,10-Methylenetetrahydrofolate + Glycine + H2O <=> Tetrahydrofolate + L-Serine (R00945, EC 2.1.2.1). Catalysed by glycine hydroxymethyltransferase: glyA (CGUJ_01170).
Glycine <=> Ammonia. Glycine + Tetrahydrofolate + NAD+ <=> 5,10-Methylenetetrahydrofolate + Ammonia + CO2 + NADH + H+ (R01221, EC 1.4.1.27). Catalysed by dihydrolipoyl dehydrogenase: lpdA (CGUJ_02810), lpdA (CGUJ_04775).
2,5-Diamino-6-(5-phospho-D-ribosylamino)pyrimidin-4(3H)-one <=> 5-Amino-6-(5'-phosphoribosylamino)uracil. 2,5-Diamino-6-(5-phospho-D-ribosylamino)pyrimidin-4(3H)-one + H2O <=> 5-Amino-6-(5'-phosphoribosylamino)uracil + Ammonia (R03459, EC 3.5.4.26). Catalysed by diaminohydroxyphosphoribosylaminopyrimidine deaminase / 5-amino-6-(5-phosphoribosylamino)uracil reductase: CGUJ_01165.
5-Amino-6-(5'-phosphoribosylamino)uracil <=> 5-Amino-6-(5'-phospho-D-ribitylamino)uracil. 5-Amino-6-(5'-phospho-D-ribitylamino)uracil + NADP+ <=> 5-Amino-6-(5'-phosphoribosylamino)uracil + NADPH + H+ (R03458, EC 1.1.1.193). Catalysed by diaminohydroxyphosphoribosylaminopyrimidine deaminase / 5-amino-6-(5-phosphoribosylamino)uracil reductase: CGUJ_01165.
D-Ribulose 5-phosphate <=> L-3,4-Dihydroxybutan-2-one 4-phosphate. D-Ribulose 5-phosphate <=> L-3,4-Dihydroxybutan-2-one 4-phosphate + Formate (R07281, EC 4.1.99.12). Catalysed by 3,4-dihydroxy 2-butanone 4-phosphate synthase: CGUJ_01220.
5-Amino-6-(1-D-ribitylamino)uracil + L-3,4-Dihydroxybutan-2-one 4-phosphate <=> 6,7-Dimethyl-8-(D-ribityl)lumazine. 5-Amino-6-(1-D-ribitylamino)uracil + L-3,4-Dihydroxybutan-2-one 4-phosphate <=> 6,7-Dimethyl-8-(D-ribityl)lumazine + 2 H2O + Orthophosphate (R04457, EC 2.5.1.78). Catalysed by 6,7-dimethyl-8-ribityllumazine synthase: ribH (CGUJ_01155).
6,7-Dimethyl-8-(D-ribityl)lumazine <=> Riboflavin. 2 6,7-Dimethyl-8-(D-ribityl)lumazine <=> Riboflavin + 5-Amino-6-(1-D-ribitylamino)uracil (R00066, EC 2.5.1.9). Catalysed by riboflavin synthase: ribE (CGUJ_01160).
Riboflavin <=> FMN. ATP + Riboflavin <=> ADP + FMN (R00549, EC 2.7.1.26). Catalysed by riboflavin kinase / FMN adenylyltransferase: CGUJ_03705.
FMN <=> FAD. ATP + FMN <=> Diphosphate + FAD (R00161, EC 2.7.7.2). Catalysed by riboflavin kinase / FMN adenylyltransferase: CGUJ_03705.
Demethylmenaquinol <=> Menaquinol. Demethylmenaquinol + S-Adenosyl-L-methionine <=> Menaquinol + S-Adenosyl-L-homocysteine (R09736, EC 2.1.1.163). Catalysed by demethylmenaquinone methyltransferase / 2-methoxy-6-polyprenyl-1,4-benzoquinol methylase: ubiE (CGUJ_02555).
4-Hydroxybenzoate + all-trans-Polyprenyl diphosphate <=> 4-Hydroxy-3-polyprenylbenzoate. all-trans-Polyprenyl diphosphate + 4-Hydroxybenzoate <=> 4-Hydroxy-3-polyprenylbenzoate + Diphosphate (R05000, EC 2.5.1.39). Catalysed by 4-hydroxybenzoate polyprenyltransferase: ubiA (CGUJ_00450).
2-Polyprenyl-6-hydroxyphenol <=> 2-Polyprenyl-6-methoxyphenol. 2-Polyprenyl-6-hydroxyphenol + S-Adenosyl-L-methionine <=> 2-Polyprenyl-6-methoxyphenol + S-Adenosyl-L-homocysteine (R08769, EC 2.1.1.222). Catalysed by 2-polyprenyl-6-hydroxyphenyl methylase / 3-demethylubiquinone-9 3-methyltransferase: CGUJ_03845.
2-Methoxy-6-all-trans-polyprenyl-1,4-benzoquinol <=> 5-Methoxy-2-methyl-3-(all-trans-polyprenyl)benzene-1,4-diol. S-Adenosyl-L-methionine + 2-Methoxy-6-all-trans-polyprenyl-1,4-benzoquinol <=> S-Adenosyl-L-homocysteine + 5-Methoxy-2-methyl-3-(all-trans-polyprenyl)benzene-1,4-diol (R09737, EC 2.1.1.201). Catalysed by demethylmenaquinone methyltransferase / 2-methoxy-6-polyprenyl-1,4-benzoquinol methylase: ubiE.
3-Demethylubiquinol <=> Ubiquinol. S-Adenosyl-L-methionine + 3-Demethylubiquinol <=> S-Adenosyl-L-homocysteine + Ubiquinol (R12657, EC 2.1.1.64). Catalysed by 2-polyprenyl-6-hydroxyphenyl methylase / 3-demethylubiquinone-9 3-methyltransferase: CGUJ_03845.
Glycine <=> 5-Aminolevulinate. Succinyl-CoA + Glycine <=> 5-Aminolevulinate + CoA + CO2 (R00830, EC 2.3.1.37). Catalysed by 5-aminolevulinate synthase: hemA (CGUJ_02455).
Anthraniloyl-CoA <=> 2-Methylquinolin-4-ol. Anthraniloyl-CoA + 2 Malonyl-CoA <=> 2-Methylquinolin-4-ol + 3 CO2 + 3 CoA (R12049, EC 2.3.1.-). Catalysed by acyl carrier protein: acpP (CGUJ_02105).
L-Methionine <=> S-Adenosyl-L-methionine. Orthophosphate + Diphosphate + S-Adenosyl-L-methionine <=> ATP + L-Methionine + H2O (R00177, EC 2.5.1.6). Catalysed by S-adenosylmethionine synthetase: metK (CGUJ_01540).
Shikimate 3-phosphate <=> 5-O-(1-Carboxyvinyl)-3-phosphoshikimate. Phosphoenolpyruvate + Shikimate 3-phosphate <=> Orthophosphate + 5-O-(1-Carboxyvinyl)-3-phosphoshikimate (R03460, EC 2.5.1.19). Catalysed by 3-phosphoshikimate 1-carboxyvinyltransferase: aroA (CGUJ_01715).
Phenylpyruvate <=> L-Phenylalanine. L-Phenylalanine + 2-Oxoglutarate <=> Phenylpyruvate + L-Glutamate (R00694, EC 2.6.1.1). Catalysed by aspartate aminotransferase: attA (CGUJ_02445).
L-Glutamate + L-Cysteine => gamma-L-Glutamyl-L-cysteine. ATP + L-Glutamate + L-Cysteine <=> ADP + Orthophosphate + gamma-L-Glutamyl-L-cysteine (R00894, EC 6.3.2.2). Catalysed by glutamate---cysteine ligase: CGUJ_05340.
trans,trans-Farnesyl diphosphate <=> di-trans,poly-cis-Undecaprenyl diphosphate. trans,trans-Farnesyl diphosphate + 8 Isopentenyl diphosphate <=> di-trans,poly-cis-Undecaprenyl diphosphate + 8 Diphosphate (R06447, EC 2.5.1.31). Catalysed by undecaprenyl diphosphate synthase: uppS (CGUJ_03330).
trans,trans-Farnesyl diphosphate <=> all-trans-Octaprenyl diphosphate. trans,trans-Farnesyl diphosphate + 5 Isopentenyl diphosphate <=> all-trans-Octaprenyl diphosphate + 5 Diphosphate (R09248, EC 2.5.1.90). Catalysed by octaprenyl-diphosphate synthase: ispB (CGUJ_03210).
Acyl-carrier protein + Malonyl-CoA <=> Malonyl-[acyl-carrier protein]. Malonyl-CoA + Acyl-carrier protein <=> CoA + Malonyl-[acyl-carrier protein] (R01626, EC 2.3.1.39). Catalysed by [acyl-carrier-protein] S-malonyltransferase: CGUJ_02115.
Acetyl-CoA <=> Malonyl-CoA. ATP + Acetyl-CoA + HCO3- <=> ADP + Orthophosphate + Malonyl-CoA (R00742, EC 6.4.1.2). Catalysed by acetyl-CoA carboxylase, biotin carboxylase subunit: CGUJ_00765; acetyl-CoA carboxylase carboxyl transferase subunit alpha: accA (CGUJ_02375); acetyl-CoA carboxylase carboxyl transferase subunit beta: accD (CGUJ_03555); acetyl-CoA carboxylase biotin carboxyl carrier protein: accB (CGUJ_00760).
Malonyl-CoA <=> Dodecanoyl-[acyl-carrier protein]. Malonyl-CoA + Acetyl-CoA <=> Dodecanoyl-[acyl-carrier protein] (R11671). Catalysed by 3-oxoacyl-[acyl-carrier protein] reductase: CGUJ_02110; enoyl-[acyl-carrier protein] reductase I: fabI (CGUJ_01735), CGUJ_05365; [acyl-carrier-protein] S-malonyltransferase: CGUJ_02115.
L-Aspartate <=> Oxaloacetate. L-Aspartate + 2-Oxoglutarate <=> Oxaloacetate + L-Glutamate (R00355, EC 2.6.1.1). Catalysed by aspartate aminotransferase: attA.
Oxaloacetate <=> Phosphoenolpyruvate. ATP + Oxaloacetate <=> ADP + Phosphoenolpyruvate + CO2 (R00341, EC 4.1.1.49). Catalysed by phosphoenolpyruvate carboxykinase (ATP): pckA (CGUJ_03595).
Pyruvate <=> Phosphoenolpyruvate. ATP + Pyruvate <=> ADP + Phosphoenolpyruvate (R00200, EC 2.7.1.40). Catalysed by pyruvate kinase: pykA (CGUJ_01635).
Pyruvate <=> Acetyl-CoA. Pyruvate + CoA + NAD+ <=> Acetyl-CoA + CO2 + NADH + H+ (R00209, EC 1.2.1.104). Catalysed by pyruvate dehydrogenase E1 component subunit alpha: CGUJ_02795; pyruvate dehydrogenase E1 component subunit beta: CGUJ_02800; dihydrolipoyl dehydrogenase: lpdA; pyruvate dehydrogenase E2 component (dihydrolipoyllysine-residue acetyltransferase): CGUJ_02805.
L-Tyrosine <=> 3-(4-Hydroxyphenyl)pyruvate. L-Tyrosine + 2-Oxoglutarate <=> 3-(4-Hydroxyphenyl)pyruvate + L-Glutamate (R00734, EC 2.6.1.1). Catalysed by aspartate aminotransferase: attA.
Dimethylallyl diphosphate <=> tRNA containing 6-isopentenyladenosine. Dimethylallyl diphosphate + tRNA adenine <=> Diphosphate + tRNA containing 6-isopentenyladenosine (R01122, EC 2.5.1.75). Catalysed by tRNA dimethylallyltransferase: miaA (CGUJ_04296).
2-Oxoglutarate <=> Succinyl-CoA. 2-Oxoglutarate + CoA + NAD+ <=> Succinyl-CoA + CO2 + NADH + H+ (R08549, EC 1.2.1.105). Catalysed by 2-oxoglutarate dehydrogenase E1 component: kgd (CGUJ_04765); dihydrolipoyl dehydrogenase: lpdA; 2-oxoglutarate dehydrogenase E2 component (dihydrolipoamide succinyltransferase): sucB (CGUJ_04770).
L-Glutamate <=> N-Acetyl-L-glutamate. Acetyl-CoA + L-Glutamate <=> CoA + N-Acetyl-L-glutamate (R00259, EC 2.3.1.1). Catalysed by glutamate N-acetyltransferase / amino-acid N-acetyltransferase: argJ (CGUJ_01055).
N-Acetyl-L-glutamate <=> N-Acetyl-L-glutamate 5-phosphate. ATP + N-Acetyl-L-glutamate <=> ADP + N-Acetyl-L-glutamate 5-phosphate (R02649, EC 2.7.2.8). Catalysed by acetylglutamate kinase: argB (CGUJ_01846).
Uroporphyrinogen I <=> Coproporphyrinogen I. Uroporphyrinogen I <=> Coproporphyrinogen I + 4 CO2 (R04972, EC 4.1.1.37). Catalysed by uroporphyrinogen decarboxylase: hemE.
Heme <=> Heme O. Heme + H2O + trans,trans-Farnesyl diphosphate <=> Heme O + Diphosphate (R07411, EC 2.5.1.141). Catalysed by heme o synthase: CGUJ_01225.
3-Phospho-D-glycerate <=> 3-Phospho-D-glyceroyl phosphate. ATP + 3-Phospho-D-glycerate <=> ADP + 3-Phospho-D-glyceroyl phosphate (R01512, EC 2.7.2.3). Catalysed by phosphoglycerate kinase: pgk (CGUJ_02700).
L-Serine <=> O-Phospho-L-serine. O-Phospho-L-serine + H2O <=> L-Serine + Orthophosphate (R00582, EC 3.1.3.3). Catalysed by phosphoserine phosphatase: CGUJ_04295.
O-Phospho-L-serine <=> 3-Phosphonooxypyruvate. O-Phospho-L-serine + 2-Oxoglutarate <=> 3-Phosphonooxypyruvate + L-Glutamate (R04173, EC 2.6.1.52). Catalysed by phosphoserine aminotransferase: CGUJ_00180.
2-Phospho-D-glycerate <=> Phosphoenolpyruvate. 2-Phospho-D-glycerate <=> Phosphoenolpyruvate + H2O (R00658, EC 4.2.1.11). Catalysed by enolase 1/2/3: eno (CGUJ_02785).
2-Phospho-D-glycerate <=> 3-Phospho-D-glycerate (R01518, EC 5.4.2.11). Catalysed by 2,3-bisphosphoglycerate-dependent phosphoglycerate mutase: CGUJ_00815.
Ammonia <=> L-Glutamine. L-Glutamine + H2O <=> L-Glutamate + Ammonia (R00256, EC 3.5.1.2, 6.3.5.5). Catalysed by glutaminase: glsA (CGUJ_00345); carbamoyl-phosphate synthase large subunit: carB; carbamoyl-phosphate synthase small subunit: carA; phosphoribosylformylglycinamidine synthase subunit PurQ / glutaminase: purQ (CGUJ_04360).
CDP-diacylglycerol <=> Phosphatidylserine. CDP-diacylglycerol + L-Serine <=> CMP + Phosphatidylserine (R01800, EC 2.7.8.8). Catalysed by CDP-diacylglycerol---serine O-phosphatidyltransferase: pssA (CGUJ_02325).
Phosphatidylserine <=> Phosphatidylethanolamine. Phosphatidylserine <=> Phosphatidylethanolamine + CO2 (R02055, EC 4.1.1.65). Catalysed by phosphatidylserine decarboxylase: psd (CGUJ_02320).
Phosphatidate <=> CDP-diacylglycerol. CTP + Phosphatidate <=> Diphosphate + CDP-diacylglycerol (R01799, EC 2.7.7.41). Catalysed by phosphatidate cytidylyltransferase: cdsA (CGUJ_03325).
CDP-diacylglycerol <=> Phosphatidylcholine. CDP-diacylglycerol + Choline <=> CMP + Phosphatidylcholine (R05794, EC 2.7.8.24). Catalysed by phosphatidylcholine synthase: CGUJ_03680.
Phosphatidate <=> 1-Acyl-sn-glycerol 3-phosphate. Phosphatidate + CoA <=> 1-Acyl-sn-glycerol 3-phosphate + Acyl-CoA (R02241, EC 2.3.1.51). Catalysed by 1-acyl-sn-glycerol-3-phosphate acyltransferase: plsC (CGUJ_02335).
ADP <=> ATP. ATP + NDP <=> ADP + Nucleoside triphosphate (R00331, EC 2.7.4.6). Catalysed by nucleoside-diphosphate kinase: ndk (CGUJ_01375).
N-Acetyl-L-glutamate 5-semialdehyde <=> N-Acetyl-L-glutamate 5-phosphate. N-Acetyl-L-glutamate 5-semialdehyde + Orthophosphate + NADP+ <=> N-Acetyl-L-glutamate 5-phosphate + NADPH + H+ (R03443, EC 1.2.1.38). Catalysed by N-acetyl-gamma-glutamyl-phosphate reductase: CGUJ_00895.
sn-Glycerol 3-phosphate <=> Glycerone phosphate. sn-Glycerol 3-phosphate + NAD+ <=> Glycerone phosphate + NADH + H+ (R00842, EC 1.1.1.94). Catalysed by glycerol-3-phosphate dehydrogenase (NAD(P)+): gpsA (CGUJ_04705).
sn-Glycerol 3-phosphate <=> Glycerone phosphate. sn-Glycerol 3-phosphate + NADP+ <=> Glycerone phosphate + NADPH + H+ (R00844, EC 1.1.1.94). Catalysed by glycerol-3-phosphate dehydrogenase (NAD(P)+): gpsA.
sn-Glycerol 3-phosphate <=> 1-Acyl-sn-glycerol 3-phosphate. Acyl phosphate + sn-Glycerol 3-phosphate <=> 1-Acyl-sn-glycerol 3-phosphate + Orthophosphate (R12241, EC 2.3.1.275). Catalysed by acyl phosphate:glycerol-3-phosphate acyltransferase: CGUJ_00935.
D-Ribulose 5-phosphate <=> D-Xylulose 5-phosphate (R01529, EC 5.1.3.1). Catalysed by ribulose-phosphate 3-epimerase: CGUJ_04380.
2-Polyprenyl-6-methoxy-1,4-benzoquinone <=> 2-Polyprenyl-3-methyl-6-methoxy-1,4-benzoquinone. 2-Polyprenyl-6-methoxy-1,4-benzoquinone + S-Adenosyl-L-methionine <=> 2-Polyprenyl-3-methyl-6-methoxy-1,4-benzoquinone + S-Adenosyl-L-homocysteine (R08774). Catalysed by demethylmenaquinone methyltransferase / 2-methoxy-6-polyprenyl-1,4-benzoquinol methylase: ubiE.
D-Fructose 1,6-bisphosphate <=> Glycerone phosphate + D-Glyceraldehyde 3-phosphate (R01068, EC 4.1.2.13). Catalysed by fructose-bisphosphate aldolase, class I: CGUJ_02695.
D-Glyceraldehyde 3-phosphate <=> Glycerone phosphate (R01015, EC 5.3.1.1). Catalysed by triosephosphate isomerase (TIM): CGUJ_00410.
D-Glyceraldehyde 3-phosphate <=> 3-Phospho-D-glyceroyl phosphate. D-Glyceraldehyde 3-phosphate + Orthophosphate + NAD+ <=> 3-Phospho-D-glyceroyl phosphate + NADH + H+ (R01061, EC 1.2.1.12). Catalysed by glyceraldehyde 3-phosphate dehydrogenase (phosphorylating): CGUJ_02705.
D-Glyceraldehyde 3-phosphate + D-Fructose 6-phosphate <=> D-Erythrose 4-phosphate + D-Xylulose 5-phosphate. D-Fructose 6-phosphate + D-Glyceraldehyde 3-phosphate <=> D-Erythrose 4-phosphate + D-Xylulose 5-phosphate (R01067, EC 2.2.1.1). Catalysed by transketolase: CGUJ_02709, tkt (CGUJ_02710).
D-Glyceraldehyde 3-phosphate + Sedoheptulose 7-phosphate <=> D-Xylulose 5-phosphate + D-Ribose 5-phosphate. Sedoheptulose 7-phosphate + D-Glyceraldehyde 3-phosphate <=> D-Ribose 5-phosphate + D-Xylulose 5-phosphate (R01641, EC 2.2.1.1). Catalysed by transketolase: CGUJ_02709, tkt.
D-Ribose 5-phosphate <=> 5-Phospho-alpha-D-ribose 1-diphosphate. ATP + D-Ribose 5-phosphate <=> AMP + 5-Phospho-alpha-D-ribose 1-diphosphate (R01049, EC 2.7.6.1). Catalysed by ribose-phosphate pyrophosphokinase: CGUJ_01470.
D-Ribose 5-phosphate <=> D-Ribulose 5-phosphate (R01056, EC 5.3.1.6). Catalysed by ribose 5-phosphate isomerase A: rpiA (CGUJ_04780).
D-Fructose 6-phosphate <=> D-Fructose 1,6-bisphosphate. Diphosphate + D-Fructose 6-phosphate <=> Orthophosphate + D-Fructose 1,6-bisphosphate (R00764, EC 2.7.1.90). Catalysed by diphosphate-dependent phosphofructokinase: pfk (CGUJ_00560).
2-Oxoadipate <=> Glutaryl-CoA. 2-Oxoadipate + CoA + NAD+ <=> Glutaryl-CoA + CO2 + NADH + H+ (R01933, EC 1.2.1.-). Catalysed by dihydrolipoyl dehydrogenase: lpdA; 2-oxoglutarate dehydrogenase E2 component (dihydrolipoamide succinyltransferase): sucB.
Isocitrate <=> Oxalosuccinate. Isocitrate + NADP+ <=> Oxalosuccinate + NADPH + H+ (R01899, EC 1.1.1.42). Catalysed by isocitrate dehydrogenase: CGUJ_04005.
Oxalosuccinate <=> 2-Oxoglutarate. Oxalosuccinate <=> 2-Oxoglutarate + CO2 (R00268, EC 1.1.1.42). Catalysed by isocitrate dehydrogenase: CGUJ_04005.
(S)-Malate <=> Fumarate. (S)-Malate <=> Fumarate + H2O (R01082, EC 4.2.1.2). Catalysed by fumarate hydratase, class II: CGUJ_00375.
D-Glucose 1-phosphate <=> alpha-D-Glucose 6-phosphate (R00959, EC 5.4.2.2). Catalysed by phosphoglucomutase: CGUJ_05045.
beta-D-Glucose 6-phosphate <=> D-Glucono-1,5-lactone 6-phosphate. beta-D-Glucose 6-phosphate + NADP+ <=> D-Glucono-1,5-lactone 6-phosphate + NADPH + H+ (R02736, EC 1.1.1.363, 1.1.1.49). Catalysed by glucose-6-phosphate 1-dehydrogenase: CGUJ_01955.
D-Glucono-1,5-lactone 6-phosphate <=> 6-Phospho-D-gluconate. D-Glucono-1,5-lactone 6-phosphate + H2O <=> 6-Phospho-D-gluconate (R02035, EC 3.1.1.31). Catalysed by 6-phosphogluconolactonase: CGUJ_01960.
6-Phospho-D-gluconate <=> D-Ribulose 5-phosphate. 6-Phospho-D-gluconate + NADP+ <=> D-Ribulose 5-phosphate + CO2 + NADPH + H+ (R01528, EC 1.1.1.44). Catalysed by 6-phosphogluconate dehydrogenase: gnd (CGUJ_03015).
6-Phospho-D-gluconate <=> D-Ribulose 5-phosphate. 6-Phospho-D-gluconate + NAD+ <=> D-Ribulose 5-phosphate + CO2 + NADH + H+ (R10221, EC 1.1.1.343). Catalysed by 6-phosphogluconate dehydrogenase: gnd.
beta-D-Glucose 6-phosphate <=> D-Glucono-1,5-lactone 6-phosphate. beta-D-Glucose 6-phosphate + NAD+ <=> D-Glucono-1,5-lactone 6-phosphate + NADH + H+ (R10907, EC 1.1.1.363). Catalysed by glucose-6-phosphate 1-dehydrogenase: CGUJ_01955.
D-Glucose 1-phosphate <=> D-Glucose 6-phosphate (R08639, EC 5.4.2.2). Catalysed by phosphoglucomutase: CGUJ_05045.
D-Glucose 6-phosphate <=> D-Glucose. ATP + D-Glucose <=> ADP + D-Glucose 6-phosphate (R00299, EC 2.7.1.2). Catalysed by glucokinase: glk (CGUJ_00825).
1D-myo-Inositol 3-phosphate <=> myo-Inositol. 1D-myo-Inositol 3-phosphate + H2O <=> myo-Inositol + Orthophosphate (R01187, EC 3.1.3.25). Catalysed by myo-inositol-1(or 4)-monophosphatase: CGUJ_00195, CGUJ_01445.
Succinate <=> Succinyl-CoA. ATP + Succinate + CoA <=> ADP + Orthophosphate + Succinyl-CoA (R00405, EC 6.2.1.5). Catalysed by succinyl-CoA synthetase alpha subunit: sucD (CGUJ_04760); succinyl-CoA synthetase beta subunit: sucC (CGUJ_04755).
Succinate <=> Fumarate. Quinone + Succinate <=> Hydroquinone + Fumarate (R02164, EC 1.3.5.1). Catalysed by succinate dehydrogenase flavoprotein subunit: sdhA (CGUJ_04725); succinate dehydrogenase iron-sulfur subunit: sdhB (CGUJ_04730); succinate dehydrogenase cytochrome b subunit: sdhC (CGUJ_04715); succinate dehydrogenase membrane anchor subunit: sdhD (CGUJ_04720).
Fe-coproporphyrin III <=> Coproporphyrin III. Fe-coproporphyrin III + 2 H+ <=> Coproporphyrin III + Fe2+ (R11329, EC 4.99.1.9). Catalysed by protoporphyrin/coproporphyrin ferrochelatase: hemH.
Aminofructose 6-phosphate <=> Iminoerythrose 4-phosphate. Aminofructose 6-phosphate + D-Ribose 5-phosphate <=> Iminoerythrose 4-phosphate + Sedoheptulose 7-phosphate (R06590, EC 2.2.1.1). Catalysed by transketolase: CGUJ_02709, tkt.
AMP <=> ADP. ATP + AMP <=> 2 ADP (R00127, EC 2.7.4.3). Catalysed by adenylate kinase: adk (CGUJ_00625).
IMP <=> 1-(5'-Phosphoribosyl)-5-formamido-4-imidazolecarboxamide. IMP + H2O <=> 1-(5'-Phosphoribosyl)-5-formamido-4-imidazolecarboxamide (R01127, EC 3.5.4.10). Catalysed by phosphoribosylaminoimidazolecarboxamide formyltransferase / IMP cyclohydrolase: purH (CGUJ_02755).
IMP <=> Xanthosine 5'-phosphate. IMP + NAD+ + H2O <=> Xanthosine 5'-phosphate + NADH + H+ (R01130, EC 1.1.1.205). Catalysed by IMP dehydrogenase: quaB (CGUJ_03930).
Xanthosine 5'-phosphate <=> Xanthosine. Xanthosine 5'-phosphate + H2O <=> Xanthosine + Orthophosphate (R02719, EC 3.1.3.5). Catalysed by 5'/3'-nucleotidase: surE (CGUJ_02840).
5-Phosphoribosylamine <=> 5-Phospho-alpha-D-ribose 1-diphosphate. 5-Phosphoribosylamine + Diphosphate + L-Glutamate <=> L-Glutamine + 5-Phospho-alpha-D-ribose 1-diphosphate + H2O (R01072, EC 2.4.2.14). Catalysed by amidophosphoribosyltransferase: CGUJ_01105.
beta-D-Glucose <=> beta-D-Glucose 6-phosphate. ATP + beta-D-Glucose <=> ADP + beta-D-Glucose 6-phosphate (R01600, EC 2.7.1.2). Catalysed by glucokinase: glk.
Apo-[acyl-carrier protein] <=> Acyl-carrier protein. CoA + Apo-[acyl-carrier protein] <=> Adenosine 3',5'-bisphosphate + Acyl-carrier protein (R01625, EC 2.7.8.7). Catalysed by holo-[acyl-carrier protein] synthase: acpS (CGUJ_04185).
alpha-D-Glucose <=> alpha-D-Glucose 6-phosphate. ATP + alpha-D-Glucose <=> ADP + alpha-D-Glucose 6-phosphate (R01786, EC 2.7.1.2). Catalysed by glucokinase: glk.
N-Acetylornithine <=> N-Acetyl-L-glutamate 5-semialdehyde. N-Acetylornithine + 2-Oxoglutarate <=> N-Acetyl-L-glutamate 5-semialdehyde + L-Glutamate (R02283, EC 2.6.1.11). Catalysed by acetylornithine/N-succinyldiaminopimelate aminotransferase: argD (CGUJ_01585).
5-Phosphoribosylamine <=> 5'-Phosphoribosylglycinamide. ATP + 5-Phosphoribosylamine + Glycine <=> ADP + Orthophosphate + 5'-Phosphoribosylglycinamide (R04144, EC 6.3.4.13). Catalysed by phosphoribosylamine---glycine ligase: purD (CGUJ_00455).
5'-Phosphoribosylglycinamide <=> 5'-Phosphoribosyl-N-formylglycinamide. 10-Formyltetrahydrofolate + 5'-Phosphoribosylglycinamide <=> Tetrahydrofolate + 5'-Phosphoribosyl-N-formylglycinamide (R04325, EC 2.1.2.2). Catalysed by phosphoribosylglycinamide formyltransferase 1: purN (CGUJ_02285).
5'-Phosphoribosyl-N-formylglycinamide <=> 2-(Formamido)-N1-(5'-phosphoribosyl)acetamidine. ATP + 5'-Phosphoribosyl-N-formylglycinamide + L-Glutamine + H2O <=> ADP + Orthophosphate + 2-(Formamido)-N1-(5'-phosphoribosyl)acetamidine + L-Glutamate (R04463, EC 6.3.5.3). Catalysed by phosphoribosylformylglycinamidine synthase subunit PurS: purS (CGUJ_04365); phosphoribosylformylglycinamidine synthase subunit PurQ / glutaminase: purQ; phosphoribosylformylglycinamidine synthase subunit PurL: purL (CGUJ_04355).
2-(Formamido)-N1-(5'-phosphoribosyl)acetamidine <=> Aminoimidazole ribotide. ATP + 2-(Formamido)-N1-(5'-phosphoribosyl)acetamidine <=> ADP + Orthophosphate + Aminoimidazole ribotide (R04208, EC 6.3.3.1). Catalysed by phosphoribosylformylglycinamidine cyclo-ligase: purM (CGUJ_02280).
Aminoimidazole ribotide <=> 5-Carboxyamino-1-(5-phospho-D-ribosyl)imidazole. ATP + Aminoimidazole ribotide + HCO3- <=> ADP + Orthophosphate + 5-Carboxyamino-1-(5-phospho-D-ribosyl)imidazole (R07404, EC 6.3.4.18). Catalysed by 5-(carboxyamino)imidazole ribonucleotide synthase: purk (CGUJ_00205).
5-Carboxyamino-1-(5-phospho-D-ribosyl)imidazole <=> 1-(5-Phospho-D-ribosyl)-5-amino-4-imidazolecarboxylate (R07405, EC 5.4.99.18). Catalysed by 5-(carboxyamino)imidazole ribonucleotide mutase: purE (CGUJ_00200).
1-(5-Phospho-D-ribosyl)-5-amino-4-imidazolecarboxylate <=> 1-(5'-Phosphoribosyl)-5-amino-4-(N-succinocarboxamide)-imidazole. ATP + 1-(5-Phospho-D-ribosyl)-5-amino-4-imidazolecarboxylate + L-Aspartate <=> ADP + Orthophosphate + 1-(5'-Phosphoribosyl)-5-amino-4-(N-succinocarboxamide)-imidazole (R04591, EC 6.3.2.6). Catalysed by phosphoribosylaminoimidazole-succinocarboxamide synthase: purC (CGUJ_01900), purC (CGUJ_04370).
1-(5'-Phosphoribosyl)-5-amino-4-(N-succinocarboxamide)-imidazole <=> 1-(5'-Phosphoribosyl)-5-amino-4-imidazolecarboxamide. 1-(5'-Phosphoribosyl)-5-amino-4-(N-succinocarboxamide)-imidazole <=> Fumarate + 1-(5'-Phosphoribosyl)-5-amino-4-imidazolecarboxamide (R04559, EC 4.3.2.2). Catalysed by adenylosuccinate lyase: rpe (CGUJ_04375).
1-(5'-Phosphoribosyl)-5-amino-4-imidazolecarboxamide <=> 1-(5'-Phosphoribosyl)-5-formamido-4-imidazolecarboxamide. 10-Formyltetrahydrofolate + 1-(5'-Phosphoribosyl)-5-amino-4-imidazolecarboxamide <=> Tetrahydrofolate + 1-(5'-Phosphoribosyl)-5-formamido-4-imidazolecarboxamide (R04560, EC 2.1.2.3). Catalysed by phosphoribosylaminoimidazolecarboxamide formyltransferase / IMP cyclohydrolase: purH.
2-Octaprenyl-6-methoxy-1,4-benzoquinone <=> 2-Octaprenyl-3-methyl-6-methoxy-1,4-benzoquinone. 2-Octaprenyl-6-methoxy-1,4-benzoquinone + S-Adenosyl-L-methionine <=> 2-Octaprenyl-3-methyl-6-methoxy-1,4-benzoquinone + S-Adenosyl-L-homocysteine (R04990). Catalysed by demethylmenaquinone methyltransferase / 2-methoxy-6-polyprenyl-1,4-benzoquinol methylase: ubiE.
2-Octaprenyl-3-methyl-5-hydroxy-6-methoxy-1,4-benzoquinone <=> Ubiquinone-8. 2-Octaprenyl-3-methyl-5-hydroxy-6-methoxy-1,4-benzoquinone + S-Adenosyl-L-methionine <=> Ubiquinone-8 + S-Adenosyl-L-homocysteine (R05614, EC 2.1.1.64). Catalysed by 2-polyprenyl-6-hydroxyphenyl methylase / 3-demethylubiquinone-9 3-methyltransferase: CGUJ_03845.
UDP-glucose <=> D-Glucose 1-phosphate. UTP + D-Glucose 1-phosphate <=> Diphosphate + UDP-glucose (R00289, EC 2.7.7.9). Catalysed by UTP--glucose-1-phosphate uridylyltransferase: CGUJ_01250.
Prephytoene diphosphate <=> all-trans-Phytoene + Diphosphate (R07270, EC 2.5.1.32). Catalysed by 15-cis-phytoene synthase: CGUJ_00220.
Enzyme N6-(dihydrolipoyl)lysine + NAD+ <=> Enzyme N6-(lipoyl)lysine + NADH + H+ (R07618, EC 1.8.1.4). Catalysed by dihydrolipoyl dehydrogenase: lpdA.

Other genes on the map
CGUJ_01925: glycerol-3-phosphate acyltransferase PlsX [K03621; EC 2.3.1.274]

Modules complete in this genome
C10-C20 isoprenoid biosynthesis, bacteria (M00364)
Threonine biosynthesis, aspartate => homoserine => threonine (M00018)
dTDP-L-Rha biosynthesis, Glc-1P => dTDP-L-Rha (M00793)

Related pathways
Glycolysis / Gluconeogenesis; Citrate cycle (TCA cycle); Pentose phosphate pathway; Mycolic acid biosynthesis; Ubiquinone and other terpenoid-quinone biosynthesis; Arginine biosynthesis; Purine metabolism; Alanine, aspartate and glutamate metabolism; Glycine, serine and threonine metabolism; Monobactam biosynthesis; Cysteine and methionine metabolism; Valine, leucine and isoleucine degradation; Lysine biosynthesis; Phenylalanine, tyrosine and tryptophan biosynthesis; Starch and sucrose metabolism; Streptomycin biosynthesis; Polyketide sugar unit biosynthesis; Acarbose and validamycin biosynthesis; Glycerophospholipid metabolism; Glyoxylate and dicarboxylate metabolism; Butanoate metabolism; Riboflavin metabolism; Pantothenate and CoA biosynthesis; Porphyrin metabolism; Terpenoid backbone biosynthesis; Carotenoid biosynthesis
